Faecalibacterium_0 (cgj-tang/MAMBO_MCMC_run): Exchange and demand reactions
Organism: an organism or community that the file does not name
99 reactions.

Boundary reactions, extracellular_0, both ways: met-L-ala-L; L-Valine; Ala-Leu; Mg; Gly-Cys; L-methionine R-oxide; Vitamin B12; Phosphate; Arsenite; Gly-Tyr; H+; Fumarate; Spermidine; Dulcose; Glycerol-3-phosphate; K+; Cys-Gly; ala-L-glu-L; L-Methionine; Nitrate; D-Glucose; gly-asp-L; D-Fructose; Salicin; Ala-His; Gly-Leu; Na+; L-Proline; ala-L-asp-L; chromate; D-Mannitol; Xylose; Taurine; Sorbitol; Ala-Gln; L-Isoleucine; NH3; L-Arabinose; L-Glutamine; L-Leucine; HYXN; Succinate; Fe2+; Cl-; BIOT; gly-glu-L; GLUM; Melibiose; Arsenate; Gly-Gln; gly-asn-L; Cd2+; L-Methionine S-oxide; Hg2+; Sulfate; L-alanylglycine; N-Acetyl-D-glucosamine; Galactose; Cbl; Gly-Met; Uracil; Cu2+; Pb; TRHL; D-Mannose; Sucrose; Maltose; Gly-Phe; Urea; Putrescine; Vitamin B12r; ala-L-Thr-L; D-Methionine; gly-pro-L; Ursin; Riboflavin; fe3; H2O; CO2; O2; Menaquinone 7; Thiamin; ocdca; Lanosterol; Zn2+; L-Tryptophan; Cobinamide; Heme; PAN; Folate; Co2+; Mn2+; Niacin; Ca2+; NADP; TTP.

Boundary reactions, cytosol_0, both ways: 4-5-dihydroxy-2-3-pentanedione; glycogen(n-1); Biomass.